2-Oxocarboxylic acid metabolism - Orrella daihaiensis
KEGG pathway odh01210
Organism: Orrella daihaiensis (Prokaryotes > Bacteria > Betaproteobacteria > Orrella)
Derived from the reference map by orthology, which does not show that the pathway is active here.
Only part of this genome's gene assignments is listed here.
Class: Pathway map

[Valine/isoleucine biosynthesis, pyruvate => valine / 2-oxobutanoate => isoleucine (module M00019, complete in this genome)]
(1) Pyruvate => (S)-2-Acetolactate. (S)-2-Acetolactate + CO2 <=> 2 Pyruvate (R00226, EC 2.2.1.6). Catalysed by acetolactate synthase I/II/III large subunit: DHf2319_03580, DHf2319_04315, DHf2319_08840, DHf2319_10590, alsS (DHf2319_12010); acetolactate synthase I/III small subunit: ilvN (DHf2319_03585).
(2) (S)-2-Acetolactate <=> 3-Hydroxy-3-methyl-2-oxobutanoic acid (R05071, EC 1.1.1.86). Catalysed by ketol-acid reductoisomerase: ilvC (DHf2319_03590).
(3) 3-Hydroxy-3-methyl-2-oxobutanoic acid => (R)-2,3-Dihydroxy-3-methylbutanoate. (R)-2,3-Dihydroxy-3-methylbutanoate + NADP+ <=> 3-Hydroxy-3-methyl-2-oxobutanoic acid + NADPH + H+ (R04440, EC 1.1.1.86). Catalysed by ketol-acid reductoisomerase: ilvC.
  Alternative to steps 2-3: (S)-2-Acetolactate => (R)-2,3-Dihydroxy-3-methylbutanoate. (R)-2,3-Dihydroxy-3-methylbutanoate + NADP+ <=> (S)-2-Acetolactate + NADPH + H+ (R04439, EC 1.1.1.86). Catalysed by ketol-acid reductoisomerase: ilvC.
(4) (R)-2,3-Dihydroxy-3-methylbutanoate => 3-Methyl-2-oxobutanoic acid. (R)-2,3-Dihydroxy-3-methylbutanoate <=> 3-Methyl-2-oxobutanoic acid + H2O (R04441, EC 4.2.1.9). Catalysed by dihydroxy-acid dehydratase: ilvD (DHf2319_02545).
(5) 3-Methyl-2-oxobutanoic acid <=> L-Valine. L-Valine + 2-Oxoglutarate <=> 3-Methyl-2-oxobutanoic acid + L-Glutamate (R01214, EC 2.6.1.42). Catalysed by branched-chain amino acid aminotransferase: DHf2319_00465.
(6) New starting compound: 2-Oxobutanoate => (S)-2-Aceto-2-hydroxybutanoate. Pyruvate + 2-Oxobutanoate <=> (S)-2-Aceto-2-hydroxybutanoate + CO2 (R08648, EC 2.2.1.6). Catalysed by acetolactate synthase I/II/III large subunit: DHf2319_03580, DHf2319_04315, DHf2319_08840, DHf2319_10590, alsS; acetolactate synthase I/III small subunit: ilvN.
(7) (S)-2-Aceto-2-hydroxybutanoate <=> (R)-3-Hydroxy-3-methyl-2-oxopentanoate (R05069, EC 1.1.1.86). Catalysed by ketol-acid reductoisomerase: ilvC.
(8) (R)-3-Hydroxy-3-methyl-2-oxopentanoate => (R)-2,3-Dihydroxy-3-methylpentanoate. (R)-2,3-Dihydroxy-3-methylpentanoate + NADP+ <=> (R)-3-Hydroxy-3-methyl-2-oxopentanoate + NADPH + H+ (R05068, EC 1.1.1.86). Catalysed by ketol-acid reductoisomerase: ilvC.
(9) (R)-2,3-Dihydroxy-3-methylpentanoate => (S)-3-Methyl-2-oxopentanoic acid. (R)-2,3-Dihydroxy-3-methylpentanoate <=> (S)-3-Methyl-2-oxopentanoic acid + H2O (R05070, EC 4.2.1.9). Catalysed by dihydroxy-acid dehydratase: ilvD.
(10) (S)-3-Methyl-2-oxopentanoic acid <=> L-Isoleucine. L-Isoleucine + 2-Oxoglutarate <=> (S)-3-Methyl-2-oxopentanoic acid + L-Glutamate (R02199, EC 2.6.1.42). Catalysed by branched-chain amino acid aminotransferase: DHf2319_00465.

[Citrate cycle, first carbon oxidation, oxaloacetate => 2-oxoglutarate (module M00010, complete in this genome)]
(1) Oxaloacetate + Acetyl-CoA => Citrate. Citrate + CoA <=> Acetyl-CoA + H2O + Oxaloacetate (R00351, EC 2.3.3.1, 2.3.3.5). Catalysed by citrate synthase: DHf2319_01955, DHf2319_09240; 2-methylcitrate synthase: prpC (DHf2319_09285).
(2) Citrate => Isocitrate. Citrate <=> cis-Aconitate + H2O (R01325, EC 4.2.1.3). Catalysed by aconitate hydratase 2 / 2-methylisocitrate dehydratase: acnB (DHf2319_09305); aconitate hydratase A / 2-methylisocitrate dehydratase: acnA (DHf2319_09310). Then: Isocitrate <=> cis-Aconitate + H2O (R01900, EC 4.2.1.3). Catalysed by aconitate hydratase 2 / 2-methylisocitrate dehydratase: acnB; aconitate hydratase A / 2-methylisocitrate dehydratase: acnA. Alternatively: Citrate <=> Isocitrate (R01324, EC 4.2.1.3). Catalysed by aconitate hydratase 2 / 2-methylisocitrate dehydratase: acnB; aconitate hydratase A / 2-methylisocitrate dehydratase: acnA.
(3) Isocitrate => 2-Oxoglutarate. Isocitrate + NADP+ <=> Oxalosuccinate + NADPH + H+ (R01899, EC 1.1.1.42). Catalysed by isocitrate dehydrogenase: icd (DHf2319_05945), DHf2319_12680. Then: Oxalosuccinate <=> 2-Oxoglutarate + CO2 (R00268, EC 1.1.1.42). Catalysed by isocitrate dehydrogenase: icd, DHf2319_12680. Alternatively: Isocitrate + NADP+ <=> 2-Oxoglutarate + CO2 + NADPH + H+ (R00267, EC 1.1.1.42). Catalysed by isocitrate dehydrogenase: icd, DHf2319_12680.

[Ornithine biosynthesis, glutamate => ornithine (module M00028, complete in this genome)]
(1) L-Glutamate => N-Acetyl-L-glutamate. Acetyl-CoA + L-Glutamate <=> CoA + N-Acetyl-L-glutamate (R00259, EC 2.3.1.1). Catalysed by glutamate N-acetyltransferase / amino-acid N-acetyltransferase: argJ (DHf2319_12285); amino-acid N-acetyltransferase: argA (DHf2319_06580).
(2) N-Acetyl-L-glutamate => N-Acetyl-L-glutamate 5-phosphate. ATP + N-Acetyl-L-glutamate <=> ADP + N-Acetyl-L-glutamate 5-phosphate (R02649, EC 2.7.2.8). Catalysed by acetylglutamate kinase: argB (DHf2319_01555).
(3) N-Acetyl-L-glutamate 5-phosphate => N-Acetyl-L-glutamate 5-semialdehyde. N-Acetyl-L-glutamate 5-semialdehyde + Orthophosphate + NADP+ <=> N-Acetyl-L-glutamate 5-phosphate + NADPH + H+ (R03443, EC 1.2.1.38). Catalysed by N-acetyl-gamma-glutamyl-phosphate reductase: DHf2319_12090.
(4) N-Acetyl-L-glutamate 5-semialdehyde => N-Acetylornithine. N-Acetylornithine + 2-Oxoglutarate <=> N-Acetyl-L-glutamate 5-semialdehyde + L-Glutamate (R02283, EC 2.6.1.11). Catalysed by acetylornithine/N-succinyldiaminopimelate aminotransferase: DHf2319_06920.
(5) N-Acetylornithine => L-Ornithine. N-Acetylornithine + L-Glutamate <=> L-Ornithine + N-Acetyl-L-glutamate (R02282, EC 2.3.1.35). Catalysed by glutamate N-acetyltransferase / amino-acid N-acetyltransferase: argJ.

[Leucine biosynthesis, 2-oxoisovalerate => 2-oxoisocaproate (module M00432, complete in this genome)]
(1) 3-Methyl-2-oxobutanoic acid + Acetyl-CoA => alpha-Isopropylmalate. alpha-Isopropylmalate + CoA <=> Acetyl-CoA + 3-Methyl-2-oxobutanoic acid + H2O (R01213, EC 2.3.3.13). Catalysed by 2-isopropylmalate synthase: leuA (DHf2319_01055).
(2) alpha-Isopropylmalate => (2R,3S)-3-Isopropylmalate. alpha-Isopropylmalate <=> 2-Isopropylmaleate + H2O (R03968, EC 4.2.1.33). Catalysed by 3-isopropylmalate/(R)-2-methylmalate dehydratase large subunit: leuC (DHf2319_07955), leuC (DHf2319_11165), leuC (DHf2319_11270); 3-isopropylmalate/(R)-2-methylmalate dehydratase small subunit: leuD (DHf2319_07950), leuD (DHf2319_11160), leuD (DHf2319_11265). Then: (2R,3S)-3-Isopropylmalate <=> 2-Isopropylmaleate + H2O (R04001, EC 4.2.1.33). Catalysed by 3-isopropylmalate/(R)-2-methylmalate dehydratase large subunit: leuC; 3-isopropylmalate/(R)-2-methylmalate dehydratase small subunit: leuD.
(3) (2R,3S)-3-Isopropylmalate => 4-Methyl-2-oxopentanoate. (2R,3S)-3-Isopropylmalate + NAD+ <=> (2S)-2-Isopropyl-3-oxosuccinate + NADH + H+ (R04426, EC 1.1.1.85). Catalysed by 3-isopropylmalate dehydrogenase: leuB (DHf2319_07945). Then: 4-Methyl-2-oxopentanoate + CO2 <=> (2S)-2-Isopropyl-3-oxosuccinate (R01652). Non-enzymatic.

[Ectoine biosynthesis, aspartate => ectoine (module M00033, complete in this genome)]
(1) L-Aspartate => 4-Phospho-L-aspartate. ATP + L-Aspartate <=> ADP + 4-Phospho-L-aspartate (R00480, EC 2.7.2.4). Catalysed by aspartate kinase: DHf2319_04610.
(2) 4-Phospho-L-aspartate => L-Aspartate 4-semialdehyde. L-Aspartate 4-semialdehyde + Orthophosphate + NADP+ <=> 4-Phospho-L-aspartate + NADPH + H+ (R02291, EC 1.2.1.11). Catalysed by aspartate-semialdehyde dehydrogenase: asd (DHf2319_07940).
(3) L-Aspartate 4-semialdehyde => L-2,4-Diaminobutanoate. L-Glutamate + L-Aspartate 4-semialdehyde <=> 2-Oxoglutarate + L-2,4-Diaminobutanoate (R06977, EC 2.6.1.76). Catalysed by diaminobutyrate-2-oxoglutarate transaminase: ectB (DHf2319_06810).
(4) L-2,4-Diaminobutanoate => N(gamma)-Acetyldiaminobutyrate. L-2,4-Diaminobutanoate + Acetyl-CoA <=> N(gamma)-Acetyldiaminobutyrate + CoA (R06978, EC 2.3.1.178). Catalysed by L-2,4-diaminobutyric acid acetyltransferase: ectA (DHf2319_06805).
(5) N(gamma)-Acetyldiaminobutyrate => Ectoine. N(gamma)-Acetyldiaminobutyrate <=> H2O + Ectoine (R06979, EC 4.2.1.108). Catalysed by L-ectoine synthase: DHf2319_06815.

[Isoleucine biosynthesis, pyruvate => 2-oxobutanoate (module M00535, partly present)]
(1) Pyruvate => (R)-2-Methylmalate. Reaction R07399.
(2) (R)-2-Methylmalate => 2-Methylmaleate. (R)-2-Methylmalate <=> 2-Methylmaleate + H2O (R03896, EC 4.2.1.35). Catalysed by 3-isopropylmalate/(R)-2-methylmalate dehydratase large subunit: leuC; 3-isopropylmalate/(R)-2-methylmalate dehydratase small subunit: leuD.
(3) 2-Methylmaleate => D-erythro-3-Methylmalate. 2-Methylmaleate + H2O <=> D-erythro-3-Methylmalate (R03898, EC 4.2.1.35). Catalysed by 3-isopropylmalate/(R)-2-methylmalate dehydratase large subunit: leuC; 3-isopropylmalate/(R)-2-methylmalate dehydratase small subunit: leuD.
(4) D-erythro-3-Methylmalate => 2-Oxobutanoate. 2-Oxobutanoate + CO2 + NADH + H+ <=> D-erythro-3-Methylmalate + NAD+ (R00994, EC 1.1.1.85). Catalysed by 3-isopropylmalate dehydrogenase: leuB.

[Further reactions]
  2-Oxoglutarate => Succinyl-CoA. 2-Oxoglutarate + CoA + NAD+ <=> Succinyl-CoA + CO2 + NADH + H+ (R08549, EC 1.2.1.105). Catalysed by 2-oxoglutarate dehydrogenase E1 component: DHf2319_09230; dihydrolipoyl dehydrogenase: DHf2319_06105, lpdA (DHf2319_06440), lpdA (DHf2319_09220); 2-oxoglutarate dehydrogenase E2 component (dihydrolipoamide succinyltransferase): odhB (DHf2319_09225).
  2-Oxoadipate => Glutaryl-CoA. 2-Oxoadipate + CoA + NAD+ <=> Glutaryl-CoA + CO2 + NADH + H+ (R01933, EC 1.2.1.-). Catalysed by dihydrolipoyl dehydrogenase: DHf2319_06105, lpdA; 2-oxoglutarate dehydrogenase E2 component (dihydrolipoamide succinyltransferase): odhB.
  Pyruvate => Acetyl-CoA. Pyruvate + CoA + NAD+ <=> Acetyl-CoA + CO2 + NADH + H+ (R00209, EC 1.2.1.104). Catalysed by pyruvate dehydrogenase E1 component: mdeB (DHf2319_03630), aceE (DHf2319_06430); dihydrolipoyl dehydrogenase: DHf2319_06105, lpdA; pyruvate dehydrogenase E2 component (dihydrolipoyllysine-residue acetyltransferase): aceF (DHf2319_06435).
  (S)-2-Acetolactate => (R)-Acetoin. (S)-2-Acetolactate <=> (R)-Acetoin + CO2 (R02948, EC 4.1.1.5). Catalysed by acetolactate decarboxylase: budA (DHf2319_12005).
  3-Methyl-2-oxobutanoic acid => 2-Methylpropanoyl-CoA. 3-Methyl-2-oxobutanoic acid + CoA + NAD+ <=> 2-Methylpropanoyl-CoA + CO2 + NADH + H+ (R01210, EC 1.2.1.25). Catalysed by dihydrolipoyl dehydrogenase: DHf2319_06105, lpdA.
  2-Oxobutanoate <=> (S)-2-Aminobutanoate. (S)-2-Aminobutanoate + 2-Oxoglutarate <=> 2-Oxobutanoate + L-Glutamate (R10991, EC 2.6.1.42). Catalysed by branched-chain amino acid aminotransferase: DHf2319_00465.
  (S)-3-Methyl-2-oxopentanoic acid => (S)-2-Methylbutanoyl-CoA. (S)-3-Methyl-2-oxopentanoic acid + CoA + NAD+ <=> (S)-2-Methylbutanoyl-CoA + CO2 + NADH + H+ (R03171, EC 1.2.1.25). Catalysed by dihydrolipoyl dehydrogenase: DHf2319_06105, lpdA.
  alpha-Isopropylmalate => (2R,3S)-3-Isopropylmalate. (2R,3S)-3-Isopropylmalate <=> alpha-Isopropylmalate (R10170, EC 4.2.1.33). Catalysed by 3-isopropylmalate/(R)-2-methylmalate dehydratase large subunit: leuC; 3-isopropylmalate/(R)-2-methylmalate dehydratase small subunit: leuD.
  (2R,3S)-3-Isopropylmalate => 4-Methyl-2-oxopentanoate. (2R,3S)-3-Isopropylmalate + NAD+ <=> 4-Methyl-2-oxopentanoate + CO2 + NADH + H+ (R10052, EC 1.1.1.85). Catalysed by 3-isopropylmalate dehydrogenase: leuB.
  4-Methyl-2-oxopentanoate <=> L-Leucine. L-Leucine + 2-Oxoglutarate <=> 4-Methyl-2-oxopentanoate + L-Glutamate (R01090, EC 2.6.1.42). Catalysed by branched-chain amino acid aminotransferase: DHf2319_00465.
  4-Methyl-2-oxopentanoate => 3-Methylbutanoyl-CoA. 4-Methyl-2-oxopentanoate + CoA + NAD+ <=> 3-Methylbutanoyl-CoA + CO2 + NADH + H+ (R01651, EC 1.2.1.25). Catalysed by dihydrolipoyl dehydrogenase: DHf2319_06105, lpdA.
  L-Alanine <=> Pyruvate. L-Alanine + Glyoxylate <=> Pyruvate + Glycine (R00369, EC 2.6.1.44). Catalysed by alanine-glyoxylate transaminase / serine-glyoxylate transaminase / serine-pyruvate transaminase: DHf2319_03175, DHf2319_05905.
  2-(2'-Methylthio)ethylmalic acid <=> 3-(2'-Methylthio)ethylmalic acid (R08620, EC 4.2.1.170). Catalysed by 3-isopropylmalate/(R)-2-methylmalate dehydratase large subunit: leuC.
  Links 2-Oxo-5-methylthiopentanoic acid and Homomethionine. 2-Oxo-5-methylthiopentanoic acid + L-Amino acid <=> Homomethionine + 2-Oxo acid (R08622, EC 2.6.1.-). Catalysed by branched-chain amino acid aminotransferase: DHf2319_00465.
  2-(3'-Methylthio)propylmalic acid <=> 3-(3'-Methylthio)propylmalic acid (R08624, EC 4.2.1.170). Catalysed by 3-isopropylmalate/(R)-2-methylmalate dehydratase large subunit: leuC.
  Links 2-Oxo-6-methylthiohexanoic acid and Dihomomethionine. 2-Oxo-6-methylthiohexanoic acid + L-Amino acid <=> Dihomomethionine + 2-Oxo acid (R08626, EC 2.6.1.-). Catalysed by branched-chain amino acid aminotransferase: DHf2319_00465.
  2-(4'-Methylthio)butylmalic acid <=> 3-(4'-Methylthio)butylmalic acid (R08628, EC 4.2.1.170). Catalysed by 3-isopropylmalate/(R)-2-methylmalate dehydratase large subunit: leuC.
  2-(5'-Methylthio)pentylmalic acid <=> 3-(5'-Methylthio)pentylmalic acid (R08634, EC 4.2.1.170). Catalysed by 3-isopropylmalate/(R)-2-methylmalate dehydratase large subunit: leuC.
  2-(6'-Methylthio)hexylmalic acid <=> 3-(6'-Methylthio)hexylmalic acid (R08641, EC 4.2.1.170). Catalysed by 3-isopropylmalate/(R)-2-methylmalate dehydratase large subunit: leuC.
  2-(7'-Methylthio)heptylmalic acid <=> 3-(7'-Methylthio)heptylmalic acid (R08645, EC 4.2.1.170). Catalysed by 3-isopropylmalate/(R)-2-methylmalate dehydratase large subunit: leuC.

[Modules complete in this genome]
  Valine/isoleucine biosynthesis, pyruvate => valine / 2-oxobutanoate => isoleucine (M00019)
  Ornithine biosynthesis, glutamate => ornithine (M00028)
  Ectoine biosynthesis, aspartate => ectoine (M00033)
  Citrate cycle, first carbon oxidation, oxaloacetate => 2-oxoglutarate (M00010)
  Citrate cycle, second carbon oxidation, 2-oxoglutarate => oxaloacetate (M00011)
  Leucine biosynthesis, 2-oxoisovalerate => 2-oxoisocaproate (M00432)
  Pyruvate oxidation, pyruvate => acetyl-CoA (M00307)
